One subsystem of Bifidobacterium_adolescentis (ChildrenGutMicrobialGEMs), a genome-scale metabolic model of Bifidobacterium adolescentis: 12 reactions.

1. 2-Phospho-D-glycerate hydro-lyase, EC 4.2.1.11
   2-Phospho-D-glycerate ⇌ H2O + Phosphoenolpyruvate  (cytosol)

2. ATP:pyruvate O2-phosphotransferase, EC 2.7.1.40
   ATP + Pyruvate ⇌ ADP + Phosphoenolpyruvate  (cytosol)

3. alpha-D-Glucose 1-phosphate 1,6-phosphomutase, EC 5.4.2.2
   Glucose-1-phosphate ⇌ D-glucose-6-phosphate  (cytosol)

4. alpha-D-Glucose 6-phosphate ketol-isomerase, EC 5.1.3.15
   D-glucose-6-phosphate ⇌ beta-D-Glucose 6-phosphate  (cytosol)

5. beta-D-Glucose 6-phosphate ketol-isomerase, EC 5.3.1.9
   beta-D-Glucose 6-phosphate ⇌ D-fructose-6-phosphate  (cytosol)

6. (S)-Lactate:NAD+ oxidoreductase, EC 1.1.1.27
   NAD + L-Lactate ⇌ H+ + NADH + Pyruvate  (cytosol)

7. pyruvate:thiamin diphosphate acetaldehydetransferase, EC 1.2.4.1
   H+ + Pyruvate + TPP → CO2 + 2-Hydroxyethyl-ThPP  (cytosol)

8. D-Glyceraldehyde-3-phosphate:NAD+ oxidoreductase(phosphorylating), EC 1.2.1.12
   Phosphate + NAD + Glyceraldehyde3-phosphate ⇌ NADH + 1,3-Bisphospho-D-glycerate  (cytosol)

9. ATP:3-phospho-D-glycerate 1-phosphotransferase, EC 2.7.2.3
   H+ + ATP + 3-Phosphoglycerate ⇌ ADP + 1,3-Bisphospho-D-glycerate  (cytosol)

10. Ethanol:NAD+ oxidoreductase, EC 1.1.1.1
   NAD + Ethanol ⇌ Acetaldehyde + H+ + NADH  (cytosol)

11. 2-Phospho-D-glycerate 2,3-phosphomutase, EC 5.4.2.1
   2-Phospho-D-glycerate ⇌ 3-Phosphoglycerate  (cytosol)

12. D-Glyceraldehyde-3-phosphate ketol-isomerase, EC 5.3.1.1
   Glyceraldehyde3-phosphate ⇌ Glycerone-phosphate  (cytosol)

Subsystem: Glycolysis / Gluconeogenesis